Pathway: Fatty acid biosynthesis - Chlamydia trachomatis L2b/Canada2
KEGG pathway ctln00061
Organism: Chlamydia trachomatis L2b/Canada2 (Prokaryotes > Bacteria > Chlamydiota > Chlamydia)
Derived from the reference map by orthology, which does not show that the pathway is active here.
Class: Metabolism > Lipid metabolism

## Fatty acid biosynthesis, elongation (module M00083, complete in this genome)
1. Acetyl-[acyl-carrier protein] + Malonyl-[acyl-carrier protein] => Acetoacetyl-[acp]. Acetyl-[acyl-carrier protein] + Malonyl-[acyl-carrier protein] <=> Acetoacetyl-[acp] + CO2 + Acyl-carrier protein (R04355, EC 2.3.1.179). Catalysed by 3-oxoacyl-[acyl-carrier-protein] synthase II: L2BCAN2_00817.
2. Acetoacetyl-[acp] <=> (3R)-3-Hydroxybutanoyl-[acyl-carrier protein]. (3R)-3-Hydroxybutanoyl-[acyl-carrier protein] + NADP+ <=> Acetoacetyl-[acp] + NADPH + H+ (R04533, EC 1.1.1.100). Catalysed by 3-oxoacyl-[acyl-carrier protein] reductase: L2BCAN2_00243.
3. (3R)-3-Hydroxybutanoyl-[acyl-carrier protein] <=> But-2-enoyl-[acyl-carrier protein]. (3R)-3-Hydroxybutanoyl-[acyl-carrier protein] <=> But-2-enoyl-[acyl-carrier protein] + H2O (R04428, EC 4.2.1.59). Catalysed by 3-hydroxyacyl-[acyl-carrier-protein] dehydratase: L2BCAN2_00559.
4. But-2-enoyl-[acyl-carrier protein] <=> Butyryl-[acp]. Butyryl-[acp] + NAD+ <=> But-2-enoyl-[acyl-carrier protein] + NADH + H+ (R04429, EC 1.3.1.9). Catalysed by enoyl-[acyl-carrier protein] reductase I: L2BCAN2_00105. Alternatively: Butyryl-[acp] + NADP+ <=> But-2-enoyl-[acyl-carrier protein] + NADPH + H+ (R04430, EC 1.3.1.10). Catalysed by enoyl-[acyl-carrier protein] reductase I: L2BCAN2_00105.
5. Butyryl-[acp] + Malonyl-[acyl-carrier protein] => 3-Oxohexanoyl-[acp]. Butyryl-[acp] + Malonyl-[acyl-carrier protein] <=> 3-Oxohexanoyl-[acp] + CO2 + Acyl-carrier protein (R04952, EC 2.3.1.179). Catalysed by 3-oxoacyl-[acyl-carrier-protein] synthase II: L2BCAN2_00817.
6. 3-Oxohexanoyl-[acp] <=> (3R)-3-Hydroxyhexanoyl-[acyl-carrier protein]. (3R)-3-Hydroxyhexanoyl-[acyl-carrier protein] + NADP+ <=> 3-Oxohexanoyl-[acp] + NADPH + H+ (R04953, EC 1.1.1.100). Catalysed by 3-oxoacyl-[acyl-carrier protein] reductase: L2BCAN2_00243.
7. (3R)-3-Hydroxyhexanoyl-[acyl-carrier protein] <=> trans-Hex-2-enoyl-[acp]. (3R)-3-Hydroxyhexanoyl-[acyl-carrier protein] <=> trans-Hex-2-enoyl-[acp] + H2O (R04954, EC 4.2.1.59). Catalysed by 3-hydroxyacyl-[acyl-carrier-protein] dehydratase: L2BCAN2_00559.
8. trans-Hex-2-enoyl-[acp] <=> Hexanoyl-[acp]. Hexanoyl-[acp] + NAD+ <=> trans-Hex-2-enoyl-[acp] + NADH + H+ (R04955, EC 1.3.1.9). Catalysed by enoyl-[acyl-carrier protein] reductase I: L2BCAN2_00105. Alternatively: Hexanoyl-[acp] + NADP+ <=> trans-Hex-2-enoyl-[acp] + NADPH + H+ (R04956, EC 1.3.1.10). Catalysed by enoyl-[acyl-carrier protein] reductase I: L2BCAN2_00105.
9. Hexanoyl-[acp] + Malonyl-[acyl-carrier protein] => 3-Oxooctanoyl-[acp]. Hexanoyl-[acp] + Malonyl-[acyl-carrier protein] <=> 3-Oxooctanoyl-[acp] + CO2 + Acyl-carrier protein (R04957, EC 2.3.1.179). Catalysed by 3-oxoacyl-[acyl-carrier-protein] synthase II: L2BCAN2_00817.
10. 3-Oxooctanoyl-[acp] <=> (3R)-3-Hydroxyoctanoyl-[acyl-carrier protein]. (3R)-3-Hydroxyoctanoyl-[acyl-carrier protein] + NADP+ <=> 3-Oxooctanoyl-[acp] + NADPH + H+ (R04536, EC 1.1.1.100). Catalysed by 3-oxoacyl-[acyl-carrier protein] reductase: L2BCAN2_00243.
11. (3R)-3-Hydroxyoctanoyl-[acyl-carrier protein] <=> trans-Oct-2-enoyl-[acp]. (3R)-3-Hydroxyoctanoyl-[acyl-carrier protein] <=> trans-Oct-2-enoyl-[acp] + H2O (R04537, EC 4.2.1.59). Catalysed by 3-hydroxyacyl-[acyl-carrier-protein] dehydratase: L2BCAN2_00559.
12. trans-Oct-2-enoyl-[acp] <=> Octanoyl-[acp]. Octanoyl-[acp] + NAD+ <=> trans-Oct-2-enoyl-[acp] + NADH + H+ (R04958, EC 1.3.1.9). Catalysed by enoyl-[acyl-carrier protein] reductase I: L2BCAN2_00105. Alternatively: Octanoyl-[acp] + NADP+ <=> trans-Oct-2-enoyl-[acp] + NADPH + H+ (R04959, EC 1.3.1.10). Catalysed by enoyl-[acyl-carrier protein] reductase I: L2BCAN2_00105.
13. Octanoyl-[acp] + Malonyl-[acyl-carrier protein] => 3-Oxodecanoyl-[acp]. Octanoyl-[acp] + Malonyl-[acyl-carrier protein] <=> 3-Oxodecanoyl-[acp] + CO2 + Acyl-carrier protein (R04960, EC 2.3.1.179). Catalysed by 3-oxoacyl-[acyl-carrier-protein] synthase II: L2BCAN2_00817.
14. 3-Oxodecanoyl-[acp] <=> (3R)-3-Hydroxydecanoyl-[acyl-carrier protein]. (3R)-3-Hydroxydecanoyl-[acyl-carrier protein] + NADP+ <=> 3-Oxodecanoyl-[acp] + NADPH (R04534, EC 1.1.1.100). Catalysed by 3-oxoacyl-[acyl-carrier protein] reductase: L2BCAN2_00243.
15. (3R)-3-Hydroxydecanoyl-[acyl-carrier protein] <=> trans-Dec-2-enoyl-[acp]. (3R)-3-Hydroxydecanoyl-[acyl-carrier protein] <=> trans-Dec-2-enoyl-[acp] + H2O (R04535, EC 4.2.1.59). Catalysed by 3-hydroxyacyl-[acyl-carrier-protein] dehydratase: L2BCAN2_00559.
16. trans-Dec-2-enoyl-[acp] <=> Decanoyl-[acp]. Decanoyl-[acp] + NAD+ <=> trans-Dec-2-enoyl-[acp] + NADH + H+ (R04961, EC 1.3.1.9). Catalysed by enoyl-[acyl-carrier protein] reductase I: L2BCAN2_00105. Alternatively: Decanoyl-[acp] + NADP+ <=> trans-Dec-2-enoyl-[acp] + NADPH + H+ (R04962, EC 1.3.1.10). Catalysed by enoyl-[acyl-carrier protein] reductase I: L2BCAN2_00105.
17. Decanoyl-[acp] + Malonyl-[acyl-carrier protein] => 3-Oxododecanoyl-[acp]. Decanoyl-[acp] + Malonyl-[acyl-carrier protein] <=> 3-Oxododecanoyl-[acp] + CO2 + Acyl-carrier protein (R04963, EC 2.3.1.179). Catalysed by 3-oxoacyl-[acyl-carrier-protein] synthase II: L2BCAN2_00817.
18. 3-Oxododecanoyl-[acp] <=> (3R)-3-Hydroxydodecanoyl-[acyl-carrier protein]. (3R)-3-Hydroxydodecanoyl-[acyl-carrier protein] + NADP+ <=> 3-Oxododecanoyl-[acp] + NADPH + H+ (R04964, EC 1.1.1.100). Catalysed by 3-oxoacyl-[acyl-carrier protein] reductase: L2BCAN2_00243.
19. (3R)-3-Hydroxydodecanoyl-[acyl-carrier protein] <=> trans-Dodec-2-enoyl-[acp]. (3R)-3-Hydroxydodecanoyl-[acyl-carrier protein] <=> trans-Dodec-2-enoyl-[acp] + H2O (R04965, EC 4.2.1.59). Catalysed by 3-hydroxyacyl-[acyl-carrier-protein] dehydratase: L2BCAN2_00559.
20. trans-Dodec-2-enoyl-[acp] <=> Dodecanoyl-[acyl-carrier protein]. Dodecanoyl-[acyl-carrier protein] + NAD+ <=> trans-Dodec-2-enoyl-[acp] + NADH + H+ (R04724, EC 1.3.1.9). Catalysed by enoyl-[acyl-carrier protein] reductase I: L2BCAN2_00105. Alternatively: Dodecanoyl-[acyl-carrier protein] + NADP+ <=> trans-Dodec-2-enoyl-[acp] + NADPH + H+ (R04725, EC 1.3.1.10). Catalysed by enoyl-[acyl-carrier protein] reductase I: L2BCAN2_00105.
21. Dodecanoyl-[acyl-carrier protein] + Malonyl-[acyl-carrier protein] => 3-Oxotetradecanoyl-[acp]. Dodecanoyl-[acyl-carrier protein] + Malonyl-[acyl-carrier protein] <=> 3-Oxotetradecanoyl-[acp] + CO2 + Acyl-carrier protein (R04726, EC 2.3.1.179). Catalysed by 3-oxoacyl-[acyl-carrier-protein] synthase II: L2BCAN2_00817.
22. 3-Oxotetradecanoyl-[acp] <=> (3R)-3-Hydroxytetradecanoyl-[acyl-carrier protein]. (3R)-3-Hydroxytetradecanoyl-[acyl-carrier protein] + NADP+ <=> 3-Oxotetradecanoyl-[acp] + NADPH + H+ (R04566, EC 1.1.1.100). Catalysed by 3-oxoacyl-[acyl-carrier protein] reductase: L2BCAN2_00243.
23. (3R)-3-Hydroxytetradecanoyl-[acyl-carrier protein] <=> trans-Tetradec-2-enoyl-[acp]. (3R)-3-Hydroxytetradecanoyl-[acyl-carrier protein] <=> trans-Tetradec-2-enoyl-[acp] + H2O (R04568, EC 4.2.1.59). Catalysed by 3-hydroxyacyl-[acyl-carrier-protein] dehydratase: L2BCAN2_00559.
24. trans-Tetradec-2-enoyl-[acp] <=> Tetradecanoyl-[acp]. Tetradecanoyl-[acp] + NAD+ <=> trans-Tetradec-2-enoyl-[acp] + NADH + H+ (R04966, EC 1.3.1.9). Catalysed by enoyl-[acyl-carrier protein] reductase I: L2BCAN2_00105. Alternatively: Tetradecanoyl-[acp] + NADP+ <=> trans-Tetradec-2-enoyl-[acp] + NADPH + H+ (R04967, EC 1.3.1.10). Catalysed by enoyl-[acyl-carrier protein] reductase I: L2BCAN2_00105.
25. Tetradecanoyl-[acp] + Malonyl-[acyl-carrier protein] => 3-Oxohexadecanoyl-[acp]. Tetradecanoyl-[acp] + Malonyl-[acyl-carrier protein] <=> 3-Oxohexadecanoyl-[acp] + CO2 + Acyl-carrier protein (R04968, EC 2.3.1.179). Catalysed by 3-oxoacyl-[acyl-carrier-protein] synthase II: L2BCAN2_00817.
26. 3-Oxohexadecanoyl-[acp] <=> (3R)-3-Hydroxypalmitoyl-[acyl-carrier protein]. (3R)-3-Hydroxypalmitoyl-[acyl-carrier protein] + NADP+ <=> 3-Oxohexadecanoyl-[acp] + NADPH + H+ (R04543, EC 1.1.1.100). Catalysed by 3-oxoacyl-[acyl-carrier protein] reductase: L2BCAN2_00243.
27. (3R)-3-Hydroxypalmitoyl-[acyl-carrier protein] <=> trans-Hexadec-2-enoyl-[acp]. (3R)-3-Hydroxypalmitoyl-[acyl-carrier protein] <=> trans-Hexadec-2-enoyl-[acp] + H2O (R04544, EC 4.2.1.59). Catalysed by 3-hydroxyacyl-[acyl-carrier-protein] dehydratase: L2BCAN2_00559.
28. trans-Hexadec-2-enoyl-[acp] <=> Hexadecanoyl-[acp]. Hexadecanoyl-[acp] + NAD+ <=> trans-Hexadec-2-enoyl-[acp] + NADH + H+ (R04969, EC 1.3.1.9). Catalysed by enoyl-[acyl-carrier protein] reductase I: L2BCAN2_00105. Alternatively: Hexadecanoyl-[acp] + NADP+ <=> trans-Hexadec-2-enoyl-[acp] + NADPH + H+ (R04970, EC 1.3.1.10). Catalysed by enoyl-[acyl-carrier protein] reductase I: L2BCAN2_00105.

## Fatty acid biosynthesis, initiation (module M00082, complete in this genome)
1. Acetyl-CoA <=> Malonyl-CoA. ATP + Acetyl-CoA + HCO3- <=> ADP + Orthophosphate + Malonyl-CoA (R00742, EC 6.4.1.2). Catalysed by acetyl-CoA carboxylase, biotin carboxylase subunit: L2BCAN2_00126; acetyl-CoA carboxylase carboxyl transferase subunit alpha: L2BCAN2_00271; acetyl-CoA carboxylase carboxyl transferase subunit beta: L2BCAN2_00299; acetyl-CoA carboxylase biotin carboxyl carrier protein: L2BCAN2_00125.
2. Malonyl-CoA => Malonyl-[acyl-carrier protein]. Malonyl-CoA + Acyl-carrier protein <=> CoA + Malonyl-[acyl-carrier protein] (R01626, EC 2.3.1.39). Catalysed by [acyl-carrier-protein] S-malonyltransferase: L2BCAN2_00244.
3. From the substrate of step 1: Acetyl-CoA => Acetyl-[acyl-carrier protein]. Reaction R01624. No gene is listed for this step.
4. Acetyl-[acyl-carrier protein] + Malonyl-[acyl-carrier protein] => Acetoacetyl-[acp]. Reaction R04355 (L2BCAN2_00817), as in step 1 of module M00083.
* Alternative to steps 3-4: Acetyl-CoA + Malonyl-[acyl-carrier protein] => Acetoacetyl-[acp]. Acetyl-CoA + Malonyl-[acyl-carrier protein] <=> Acetoacetyl-[acp] + CoA + CO2 (R10707, EC 2.3.1.180). Catalysed by 3-oxoacyl-[acyl-carrier-protein] synthase III: L2BCAN2_00245.

## Further reactions
* Acyl-[acyl-carrier protein] + Malonyl-[acyl-carrier protein] => 3-Oxoacyl-[acyl-carrier protein]. Acyl-[acyl-carrier protein] + Malonyl-[acyl-carrier protein] <=> 3-Oxoacyl-[acyl-carrier protein] + CO2 + Acyl-carrier protein (R02768, EC 2.3.1.179). Catalysed by 3-oxoacyl-[acyl-carrier-protein] synthase II: L2BCAN2_00817.
* 3-Oxoacyl-[acyl-carrier protein] <=> (3R)-3-Hydroxyacyl-[acyl-carrier protein]. (3R)-3-Hydroxyacyl-[acyl-carrier protein] + NADP+ <=> 3-Oxoacyl-[acyl-carrier protein] + NADPH + H+ (R02767, EC 1.1.1.100). Catalysed by 3-oxoacyl-[acyl-carrier protein] reductase: L2BCAN2_00243.
* (3R)-3-Hydroxyacyl-[acyl-carrier protein] <=> trans-2,3-Dehydroacyl-[acyl-carrier protein]. (3R)-3-Hydroxyacyl-[acyl-carrier protein] <=> trans-2,3-Dehydroacyl-[acyl-carrier protein] + H2O (R10208, EC 4.2.1.59). Catalysed by 3-hydroxyacyl-[acyl-carrier-protein] dehydratase: L2BCAN2_00559.
* trans-2,3-Dehydroacyl-[acyl-carrier protein] <=> Acyl-[acyl-carrier protein]. Acyl-[acyl-carrier protein] + NAD+ <=> trans-2,3-Dehydroacyl-[acyl-carrier protein] + NADH + H+ (R01403, EC 1.3.1.9). Catalysed by enoyl-[acyl-carrier protein] reductase I: L2BCAN2_00105.
* trans-2,3-Dehydroacyl-[acyl-carrier protein] <=> Acyl-[acyl-carrier protein]. Acyl-[acyl-carrier protein] + NADP+ <=> trans-2,3-Dehydroacyl-[acyl-carrier protein] + NADPH + H+ (R01404, EC 1.3.1.10). Catalysed by enoyl-[acyl-carrier protein] reductase I: L2BCAN2_00105.
* Hexadecanoyl-[acp] + Malonyl-[acyl-carrier protein] => 3-Oxostearoyl-[acp]. Hexadecanoyl-[acp] + Malonyl-[acyl-carrier protein] <=> 3-Oxostearoyl-[acp] + Acyl-carrier protein + CO2 (R07762, EC 2.3.1.179). Catalysed by 3-oxoacyl-[acyl-carrier-protein] synthase II: L2BCAN2_00817.
* 3-Oxostearoyl-[acp] <=> (3R)-3-Hydroxyoctadecanoyl-[acyl-carrier protein]. 3-Oxostearoyl-[acp] + NADPH + H+ <=> (3R)-3-Hydroxyoctadecanoyl-[acyl-carrier protein] + NADP+ (R07763, EC 1.1.1.100). Catalysed by 3-oxoacyl-[acyl-carrier protein] reductase: L2BCAN2_00243.
* (3R)-3-Hydroxyoctadecanoyl-[acyl-carrier protein] <=> (2E)-Octadecenoyl-[acp]. (3R)-3-Hydroxyoctadecanoyl-[acyl-carrier protein] <=> (2E)-Octadecenoyl-[acp] + H2O (R07764, EC 2.3.1.-, 4.2.1.-). Catalysed by 3-hydroxyacyl-[acyl-carrier-protein] dehydratase: L2BCAN2_00559.
* (2E)-Octadecenoyl-[acp] <=> Octadecanoyl-[acyl-carrier protein]. (2E)-Octadecenoyl-[acp] + NADH + H+ <=> Octadecanoyl-[acyl-carrier protein] + NAD+ (R07765, EC 1.3.1.9). Catalysed by enoyl-[acyl-carrier protein] reductase I: L2BCAN2_00105.

## Other genes on the map
* L2BCAN2_00242: acyl carrier protein [K02078]

## Modules complete in this genome
* Fatty acid biosynthesis, initiation (M00082)
* Fatty acid biosynthesis, elongation (M00083)
